A KEGG organism pathway
Organism: Staphylococcus lutrae (Prokaryotes > Bacteria > Bacilli > Staphylococcus) (part 5 of 6)
Projected from a reference pathway through KEGG orthologs, so not all of it need apply to this organism.

Further reactions:
2-Methylpropanoyl-CoA <=> [Dihydrolipoyllysine-residue (2-methylpropanoyl)transferase] S-(2-methylpropanoyl)dihydrolipoyllysine. 2-Methylpropanoyl-CoA + Enzyme N6-(dihydrolipoyl)lysine <=> CoA + [Dihydrolipoyllysine-residue (2-methylpropanoyl)transferase] S-(2-methylpropanoyl)dihydrolipoyllysine (R02662, EC 2.3.1.168). Catalysed by 2-oxoisovalerate dehydrogenase E2 component (dihydrolipoyl transacylase): B5P37_11600.
D-Phenylalanine <=> Phenylpyruvate. D-Phenylalanine + 2-Oxoglutarate <=> Phenylpyruvate + D-Glutamate (R01582, EC 2.6.1.21). Catalysed by D-alanine transaminase: B5P37_01035.
Itaconate <=> Itaconyl-CoA. ATP + Itaconate + CoA <=> ADP + Orthophosphate + Itaconyl-CoA (R02404, EC 6.2.1.5). Catalysed by succinyl-CoA synthetase alpha subunit: B5P37_10390; succinyl-CoA synthetase beta subunit: B5P37_10385.
Glycerone phosphate <=> 2-Deoxy-5-keto-D-gluconic acid 6-phosphate. 2-Deoxy-5-keto-D-gluconic acid 6-phosphate <=> 3-Oxopropanoate + Glycerone phosphate (R05378, EC 4.1.2.29). Catalysed by 6-phospho-5-dehydro-2-deoxy-D-gluconate aldolase: B5P37_04945.
2-Deoxy-5-keto-D-gluconic acid 6-phosphate <=> 2-Deoxy-5-keto-D-gluconic acid. 2-Deoxy-5-keto-D-gluconic acid + ATP <=> 2-Deoxy-5-keto-D-gluconic acid 6-phosphate + ADP (R05661, EC 2.7.1.92). Catalysed by 5-dehydro-2-deoxygluconokinase: B5P37_04975.
GTP <=> Guanosine 3'-diphosphate 5'-triphosphate. ATP + GTP <=> AMP + Guanosine 3'-diphosphate 5'-triphosphate (R00429, EC 2.7.6.5). Catalysed by GTP diphosphokinase / guanosine-3',5'-bis(diphosphate) 3'-diphosphatase: B5P37_00515; GTP pyrophosphokinase: B5P37_04430, B5P37_04435, B5P37_09010.
Guanosine 3'-diphosphate 5'-triphosphate <=> Guanosine 3',5'-bis(diphosphate). Guanosine 3'-diphosphate 5'-triphosphate + H2O <=> Guanosine 3',5'-bis(diphosphate) + Orthophosphate (R03409, EC 3.6.1.11, 3.6.1.40). Catalysed by exopolyphosphatase / guanosine-5'-triphosphate,3'-diphosphate pyrophosphatase: B5P37_01495.
Guanosine 3',5'-bis(diphosphate) <=> GDP. Guanosine 3',5'-bis(diphosphate) + H2O <=> GDP + Diphosphate (R00336, EC 3.1.7.2). Catalysed by GTP diphosphokinase / guanosine-3',5'-bis(diphosphate) 3'-diphosphatase: B5P37_00515.
GDP <=> GTP. GTP + Pyruvate <=> GDP + Phosphoenolpyruvate (R00430, EC 2.7.1.40). Catalysed by pyruvate kinase: B5P37_00765.
Guanine <=> GMP. GMP + Diphosphate <=> Guanine + 5-Phospho-alpha-D-ribose 1-diphosphate (R01229, EC 2.4.2.22, 2.4.2.8). Catalysed by hypoxanthine phosphoribosyltransferase: B5P37_06850; xanthine phosphoribosyltransferase: B5P37_06285.
Xanthine <=> Xanthosine 5'-phosphate. Xanthosine 5'-phosphate + Diphosphate <=> Xanthine + 5-Phospho-alpha-D-ribose 1-diphosphate (R02142, EC 2.4.2.22, 2.4.2.8). Catalysed by hypoxanthine phosphoribosyltransferase: B5P37_06850; xanthine phosphoribosyltransferase: B5P37_06285.
Xanthosine <=> Xanthine. Xanthosine + Orthophosphate <=> Xanthine + alpha-D-Ribose 1-phosphate (R02297, EC 2.4.2.1). Catalysed by purine-nucleoside phosphorylase: B5P37_02700.
dGTP <=> dGMP. dGTP + H2O <=> dGMP + Diphosphate (R01855, EC 3.6.1.-). Catalysed by XTP/dITP diphosphohydrolase: B5P37_09800.
Deoxyguanosine <=> dGMP. ATP + Deoxyguanosine <=> ADP + dGMP (R01967, EC 2.7.1.113). Catalysed by deoxyguanosine kinase: B5P37_07210.
Deoxyguanosine <=> Guanine. Deoxyguanosine + Orthophosphate <=> Guanine + 2-Deoxy-D-ribose 1-phosphate (R01969, EC 2.4.2.1). Catalysed by purine-nucleoside phosphorylase: B5P37_02700.
GTP <=> dGTP. GTP + Formate <=> dGTP + CO2 + H2O (R11633, EC 1.1.98.6). Catalysed by ribonucleoside-triphosphate reductase (formate): B5P37_05010.
Dihydrofolate <=> Folate. Dihydrofolate + NAD+ <=> Folate + NADH + H+ (R02235, EC 1.5.1.3). Catalysed by dihydrofolate reductase: B5P37_11235.
Folate <=> Tetrahydrofolate. Tetrahydrofolate + 2 NAD+ <=> Folate + 2 NADH + 2 H+ (R00937, EC 1.5.1.3). Catalysed by dihydrofolate reductase: B5P37_11235.
Folinic acid <=> 5,10-Methenyltetrahydrofolate. ATP + Folinic acid + H+ <=> ADP + Orthophosphate + 5,10-Methenyltetrahydrofolate (R02301, EC 6.3.3.2). Catalysed by 5-formyltetrahydrofolate cyclo-ligase: B5P37_00080.
Tetrahydrofolate <=> 10-Formyltetrahydrofolate. L-Methionyl-tRNA + 10-Formyltetrahydrofolate <=> Tetrahydrofolate + N-Formylmethionyl-tRNA (R03940, EC 2.1.2.9). Catalysed by methionyl-tRNA formyltransferase: B5P37_10205.
Tetrahydrofolate <=> 5,10-Methenyltetrahydrofolate. 5'-Phosphoribosylglycinamide + 5,10-Methenyltetrahydrofolate + H2O <=> 5'-Phosphoribosyl-N-formylglycinamide + Tetrahydrofolate (R04326, EC 2.1.2.2). Catalysed by phosphoribosylglycinamide formyltransferase 1: B5P37_09430.
Folate <=> Tetrahydrofolate. Tetrahydrofolate + 2 NADP+ <=> Folate + 2 NADPH + 2 H+ (R00940, EC 1.5.1.3). Catalysed by dihydrofolate reductase: B5P37_11235.
Dihydrofolate <=> Folate. Dihydrofolate + NADP+ <=> Folate + NADPH + H+ (R02236, EC 1.5.1.3). Catalysed by dihydrofolate reductase: B5P37_11235.
Adenosine <=> Adenine. Adenosine + Orthophosphate <=> Adenine + alpha-D-Ribose 1-phosphate (R01561, EC 2.4.2.1). Catalysed by purine-nucleoside phosphorylase: B5P37_02700; purine-nucleoside/S-methyl-5'-thioadenosine phosphorylase / adenosine deaminase: B5P37_09975.
AMP <=> Adenine. AMP + Diphosphate <=> Adenine + 5-Phospho-alpha-D-ribose 1-diphosphate (R00190, EC 2.4.2.7). Catalysed by adenine phosphoribosyltransferase: B5P37_00520.
dATP <=> dADP. dATP + Pyruvate <=> dADP + Phosphoenolpyruvate (R01138, EC 2.7.1.40). Catalysed by pyruvate kinase: B5P37_00765.
dADP <=> dAMP. ATP + dAMP <=> ADP + dADP (R01547, EC 2.7.4.3). Catalysed by adenylate kinase: B5P37_03220.
Deoxyadenosine <=> Adenine. Deoxyadenosine + Orthophosphate <=> Adenine + 2-Deoxy-D-ribose 1-phosphate (R02557, EC 2.4.2.1). Catalysed by purine-nucleoside phosphorylase: B5P37_02700.
dAMP <=> Deoxyadenosine. ATP + Deoxyadenosine <=> ADP + dAMP (R02089, EC 2.7.1.76). Catalysed by deoxyadenosine/deoxycytidine kinase: B5P37_07205.
ATP <=> dATP. ATP + Formate <=> dATP + CO2 + H2O (R11634, EC 1.1.98.6). Catalysed by ribonucleoside-triphosphate reductase (formate): B5P37_05010.
Methanesulfonic acid <=> Sulfite. Methanesulfonic acid + Reduced FMN + Oxygen <=> FMN + Sulfite + H2O + Formaldehyde (R10206, EC 1.14.14.34, 1.14.14.5). Catalysed by FMN reductase: B5P37_05250.
L-Methionine <=> L-Methionine S-oxide. L-Methionine + Thioredoxin disulfide + H2O <=> L-Methionine S-oxide + Thioredoxin (R02025, EC 1.8.4.14). Catalysed by L-methionine (R)-S-oxide reductase: B5P37_00880.
1-(5'-Phosphoribosyl)-5-amino-4-imidazolecarboxamide <=> 5-Amino-4-imidazolecarboxyamide. 1-(5'-Phosphoribosyl)-5-amino-4-imidazolecarboxamide + Diphosphate <=> 5-Amino-4-imidazolecarboxyamide + 5-Phospho-alpha-D-ribose 1-diphosphate (R04378, EC 2.4.2.7). Catalysed by adenine phosphoribosyltransferase: B5P37_00520.
Hypoxanthine <=> Deoxyinosine. Deoxyinosine + Orthophosphate <=> Hypoxanthine + 2-Deoxy-D-ribose 1-phosphate (R02748, EC 2.4.2.1). Catalysed by purine-nucleoside phosphorylase: B5P37_02700.
IMP <=> Hypoxanthine. IMP + Diphosphate <=> Hypoxanthine + 5-Phospho-alpha-D-ribose 1-diphosphate (R01132, EC 2.4.2.8). Catalysed by hypoxanthine phosphoribosyltransferase: B5P37_06850.
IMP <=> GMP. IMP + Ammonia + NADP+ <=> GMP + NADPH + H+ (R01134, EC 1.7.1.7). Catalysed by GMP reductase: B5P37_10890.
Dimethylallyl diphosphate <=> tRNA containing 6-isopentenyladenosine. Dimethylallyl diphosphate + tRNA adenine <=> Diphosphate + tRNA containing 6-isopentenyladenosine (R01122, EC 2.5.1.75). Catalysed by tRNA dimethylallyltransferase: B5P37_10710.
3-Methyl-2-oxobutanoic acid <=> L-Valine. L-Valine + H2O + NAD+ <=> 3-Methyl-2-oxobutanoic acid + Ammonia + NADH + H+ (R01434, EC 1.4.1.9). Catalysed by leucine dehydrogenase: B5P37_04235.
3-Methyl-2-oxobutanoic acid <=> [Dihydrolipoyllysine-residue (2-methylpropanoyl)transferase] S-(2-methylpropanoyl)dihydrolipoyllysine. 3-Methyl-2-oxobutanoic acid + Enzyme N6-(lipoyl)lysine <=> [Dihydrolipoyllysine-residue (2-methylpropanoyl)transferase] S-(2-methylpropanoyl)dihydrolipoyllysine + CO2 (R01701, EC 1.2.4.4). Catalysed by 2-oxoisovalerate dehydrogenase E1 component subunit alpha: B5P37_11610; 2-oxoisovalerate dehydrogenase E1 component subunit beta: B5P37_11605.
2-Oxobutanoate <=> Propanoyl-CoA. 2-Oxobutanoate + CoA <=> Propanoyl-CoA + Formate (R06987, EC 2.3.1.54). Catalysed by formate C-acetyltransferase: B5P37_04225.
2-Oxobutanoate <=> 2-(alpha-Hydroxypropyl)thiamine diphosphate. 2-Oxobutanoate + Thiamin diphosphate <=> 2-(alpha-Hydroxypropyl)thiamine diphosphate + CO2 (R10996, EC 1.2.4.4). Catalysed by 2-oxoisovalerate dehydrogenase E1 component subunit alpha: B5P37_11610; 2-oxoisovalerate dehydrogenase E1 component subunit beta: B5P37_11605.
2-(alpha-Hydroxypropyl)thiamine diphosphate <=> Enzyme N6-(S-propyldihydrolipoyl)lysine. 2-(alpha-Hydroxypropyl)thiamine diphosphate + Enzyme N6-(lipoyl)lysine <=> Enzyme N6-(S-propyldihydrolipoyl)lysine + Thiamin diphosphate (R10997, EC 1.2.4.4). Catalysed by 2-oxoisovalerate dehydrogenase E1 component subunit alpha: B5P37_11610; 2-oxoisovalerate dehydrogenase E1 component subunit beta: B5P37_11605.
(S)-3-Methyl-2-oxopentanoic acid <=> L-Isoleucine. L-Isoleucine + NAD+ + H2O <=> (S)-3-Methyl-2-oxopentanoic acid + Ammonia + NADH + H+ (R02196, EC 1.4.1.9). Catalysed by leucine dehydrogenase: B5P37_04235.
(S)-3-Methyl-2-oxopentanoic acid <=> [Dihydrolipoyllysine-residue (2-methylpropanoyl)transferase] S-(2-methylbutanoyl)dihydrolipoyllysine. (S)-3-Methyl-2-oxopentanoic acid + Enzyme N6-(lipoyl)lysine <=> [Dihydrolipoyllysine-residue (2-methylpropanoyl)transferase] S-(2-methylbutanoyl)dihydrolipoyllysine + CO2 (R04225, EC 1.2.4.4). Catalysed by 2-oxoisovalerate dehydrogenase E1 component subunit alpha: B5P37_11610; 2-oxoisovalerate dehydrogenase E1 component subunit beta: B5P37_11605.
(S)-2-Methylbutanoyl-CoA <=> [Dihydrolipoyllysine-residue (2-methylpropanoyl)transferase] S-(2-methylbutanoyl)dihydrolipoyllysine. (S)-2-Methylbutanoyl-CoA + Enzyme N6-(dihydrolipoyl)lysine <=> CoA + [Dihydrolipoyllysine-residue (2-methylpropanoyl)transferase] S-(2-methylbutanoyl)dihydrolipoyllysine (R03174, EC 2.3.1.168). Catalysed by 2-oxoisovalerate dehydrogenase E2 component (dihydrolipoyl transacylase): B5P37_11600.
D-Fructose 1-phosphate <=> Glycerone phosphate. D-Fructose 1-phosphate <=> Glycerone phosphate + D-Glyceraldehyde (R02568, EC 4.1.2.13). Catalysed by fructose-bisphosphate aldolase, class I: B5P37_04995; fructose-bisphosphate aldolase, class II: B5P37_02635.
D-Fructose 1-phosphate <=> D-Fructose 1,6-bisphosphate. ATP + D-Fructose 1-phosphate <=> ADP + D-Fructose 1,6-bisphosphate (R13203, EC 2.7.1.56). Catalysed by 1-phosphofructokinase: B5P37_07910.
D-Mannose <=> D-Mannose 6-phosphate. Protein N(pi)-phospho-L-histidine + D-Mannose <=> Protein histidine + D-Mannose 6-phosphate (R02630, EC 2.7.1.191). Catalysed by mannose PTS system EIIA component: B5P37_05480; mannose PTS system EIIC component: B5P37_05490; mannose PTS system EIID component: B5P37_05485; mannose PTS system EIIBCA component: B5P37_04655.
D-Fructose <=> D-Fructose 1-phosphate. Protein N(pi)-phospho-L-histidine + D-Fructose <=> Protein histidine + D-Fructose 1-phosphate (R03232, EC 2.7.1.202). Catalysed by fructose PTS system EIIBC or EIIC component: B5P37_07915.
alpha-D-Glucose <=> beta-D-Glucose (R01602, EC 5.1.3.3). Catalysed by aldose 1-epimerase: B5P37_03785.
beta-D-Glucose <=> beta-D-Glucose 6-phosphate. ATP + beta-D-Glucose <=> ADP + beta-D-Glucose 6-phosphate (R01600, EC 2.7.1.2). Catalysed by glucokinase: B5P37_00065.
alpha-D-Glucose 6-phosphate <=> alpha-D-Glucose. Protein N(pi)-phospho-L-histidine + D-Glucose <=> Protein histidine + alpha-D-Glucose 6-phosphate (R02738, EC 2.7.1.199). Catalysed by sugar PTS system EIIA component: B5P37_11215; maltose/glucose PTS system EIICB component: B5P37_07290; glucose PTS system EIICBA or EIICB component: B5P37_11000.
Cytidine <=> Uridine. Cytidine + H2O <=> Uridine + Ammonia (R01878, EC 3.5.4.5). Catalysed by cytidine deaminase: B5P37_00200.
Cytidine <=> Cytosine. Cytidine + Orthophosphate <=> Cytosine + alpha-D-Ribose 1-phosphate (R02296, EC 2.4.2.2). Catalysed by pyrimidine-nucleoside phosphorylase: deoA.
CMP <=> Cytidine. ATP + Cytidine <=> ADP + CMP (R00513, EC 2.7.1.48). Catalysed by uridine kinase: B5P37_00390.
CMP <=> Cytidine. UTP + Cytidine <=> UDP + CMP (R00516). Catalysed by uridine kinase: B5P37_00390.
CMP <=> Cytidine. GTP + Cytidine <=> GDP + CMP (R00517, EC 2.7.1.48). Catalysed by uridine kinase: B5P37_00390.
CMP <=> Cytidine. dATP + Cytidine <=> dADP + CMP (R01548). Catalysed by uridine kinase: B5P37_00390.
CMP <=> Cytidine. dGTP + Cytidine <=> dGDP + CMP (R02091). Catalysed by uridine kinase: B5P37_00390.
CMP <=> Cytidine. dCTP + Cytidine <=> dCDP + CMP (R02371). Catalysed by uridine kinase: B5P37_00390.
CMP <=> Cytidine. dUTP + Cytidine <=> dUDP + CMP (R02372). Catalysed by uridine kinase: B5P37_00390.
CDP <=> CMP. ATP + CMP <=> ADP + CDP (R00512, EC 2.7.4.25). Catalysed by CMP/dCMP kinase: B5P37_11440.
dCTP <=> dUTP. dCTP + H2O <=> dUTP + Ammonia (R02325, EC 3.5.4.13). Catalysed by dCTP deaminase: B5P37_04490.
dUDP <=> dUMP. ATP + dUMP <=> ADP + dUDP (R02098, EC 2.7.4.9). Catalysed by dTMP kinase: B5P37_06710.
dUMP <=> dCMP. dCMP + H2O <=> dUMP + Ammonia (R01663, EC 3.5.4.12). Catalysed by dCMP deaminase: B5P37_00300.
dUTP <=> UTP. UTP + Formate <=> dUTP + CO2 + H2O (R11635, EC 1.1.98.6). Catalysed by ribonucleoside-triphosphate reductase (formate): B5P37_05010.
CTP <=> dCTP. CTP + Formate <=> dCTP + CO2 + H2O (R11636, EC 1.1.98.6). Catalysed by ribonucleoside-triphosphate reductase (formate): B5P37_05010.
D-Lysine <=> 6-Amino-2-oxohexanoate. D-Lysine + 2-Oxo acid <=> 6-Amino-2-oxohexanoate + D-Amino acid (R02851, EC 2.6.1.21). Catalysed by D-alanine transaminase: B5P37_01035.
L-Serine <=> Dehydroalanine. L-Serine <=> Dehydroalanine + H2O (R00590, EC 4.3.1.17). Catalysed by L-serine dehydratase: B5P37_04150, B5P37_04155, B5P37_10265, B5P37_10270.
L-Serine <=> 5,10-Methylenetetrahydromethanopterin. L-Serine + 5,6,7,8-Tetrahydromethanopterin <=> 5,10-Methylenetetrahydromethanopterin + Glycine + H2O (R09099, EC 2.1.2.1). Catalysed by glycine hydroxymethyltransferase: B5P37_02575.
Uroporphyrinogen I <=> Coproporphyrinogen I. Uroporphyrinogen I <=> Coproporphyrinogen I + 4 CO2 (R04972, EC 4.1.1.37). Catalysed by uroporphyrinogen decarboxylase: B5P37_01390.
Heme <=> Heme O. Heme + H2O + trans,trans-Farnesyl diphosphate <=> Heme O + Diphosphate (R07411, EC 2.5.1.141). Catalysed by heme o synthase: B5P37_09645.
Heme O <=> Heme A. Heme O + H2O + 2 Acceptor <=> Heme A + 2 Reduced acceptor (R07412, EC 1.17.99.9). Catalysed by heme a synthase: B5P37_09640.
Hydroxyproline <=> L-1-Pyrroline-3-hydroxy-5-carboxylate. Hydroxyproline + NAD+ <=> L-1-Pyrroline-3-hydroxy-5-carboxylate + NADH + H+ (R03291, EC 1.5.1.2). Catalysed by pyrroline-5-carboxylate reductase: B5P37_11555.
Hydroxyproline <=> L-1-Pyrroline-3-hydroxy-5-carboxylate. Hydroxyproline + NADP+ <=> L-1-Pyrroline-3-hydroxy-5-carboxylate + NADPH + H+ (R03293, EC 1.5.1.2). Catalysed by pyrroline-5-carboxylate reductase: B5P37_11555.
alpha-D-Ribose 1-phosphate <=> D-Ribose 5-phosphate (R01057, EC 5.4.2.2, 5.4.2.7). Catalysed by phosphoglucomutase: B5P37_09290; phosphopentomutase: B5P37_04735.
UMP <=> Uracil. UMP + Diphosphate <=> Uracil + 5-Phospho-alpha-D-ribose 1-diphosphate (R00966, EC 2.4.2.9). Catalysed by uracil phosphoribosyltransferase: B5P37_02570; pyrimidine operon attenuation protein / uracil phosphoribosyltransferase: B5P37_10045.
UMP <=> Uridine. UTP + Uridine <=> UDP + UMP (R00967). Catalysed by uridine kinase: B5P37_00390.
UMP <=> Uridine. GTP + Uridine <=> GDP + UMP (R00968, EC 2.7.1.48). Catalysed by uridine kinase: B5P37_00390.
UMP <=> Uridine. ITP + Uridine <=> IDP + UMP (R00970). Catalysed by uridine kinase: B5P37_00390.
UMP <=> Uridine. dGTP + Uridine <=> dGDP + UMP (R01880). Catalysed by uridine kinase: B5P37_00390.
UMP <=> Uridine. dTTP + Uridine <=> dTDP + UMP (R02097). Catalysed by uridine kinase: B5P37_00390.
UMP <=> Uridine. dCTP + Uridine <=> dCDP + UMP (R02327). Catalysed by uridine kinase: B5P37_00390.
UMP <=> Uridine. dUTP + Uridine <=> dUDP + UMP (R02332). Catalysed by uridine kinase: B5P37_00390.
Thiamin diphosphate <=> Thiamin monophosphate. Thiamin diphosphate + H2O <=> Thiamin monophosphate + Orthophosphate (R00615, EC 3.6.1.-). Catalysed by ribosome biogenesis GTPase / thiamine phosphate phosphatase: B5P37_10235.
Thiamin diphosphate <=> Thiamin triphosphate. Thiamin diphosphate + ADP <=> Thiamin triphosphate + AMP (R11319, EC 2.7.4.3). Catalysed by adenylate kinase: B5P37_03220.
1-Phosphatidyl-D-myo-inositol <=> Inositol 1-phosphate. 1-Phosphatidyl-D-myo-inositol + H2O <=> Inositol 1-phosphate + 1,2-Diacyl-sn-glycerol (R03332, EC 3.1.4.3, 4.6.1.13). Catalysed by phospholipase C: B5P37_07195; 1-phosphatidylinositol phosphodiesterase: B5P37_05080.
Inositol 1-phosphate <=> myo-Inositol. Inositol 1-phosphate + H2O <=> myo-Inositol + Orthophosphate (R01185, EC 3.1.3.25). Catalysed by myo-inositol-1(or 4)-monophosphatase: B5P37_03665, B5P37_09595.
myo-Inositol <=> 2,4,6/3,5-Pentahydroxycyclohexanone. myo-Inositol + NAD+ <=> 2,4,6/3,5-Pentahydroxycyclohexanone + NADH + H+ (R01183, EC 1.1.1.18). Catalysed by myo-inositol 2-dehydrogenase / D-chiro-inositol 1-dehydrogenase: B5P37_04950, B5P37_04965.
2,4,6/3,5-Pentahydroxycyclohexanone <=> 3D-3,5/4-Trihydroxycyclohexane-1,2-dione. 2,4,6/3,5-Pentahydroxycyclohexanone <=> 3D-3,5/4-Trihydroxycyclohexane-1,2-dione + H2O (R02782, EC 4.2.1.44). Catalysed by inosose dehydratase: B5P37_04960.
3D-3,5/4-Trihydroxycyclohexane-1,2-dione <=> 5-Deoxy-D-glucuronate. 3D-3,5/4-Trihydroxycyclohexane-1,2-dione + H2O <=> 5-Deoxy-D-glucuronate (R08603, EC 3.7.1.22). Catalysed by 3D-(3,5/4)-trihydroxycyclohexane-1,2-dione acylhydrolase (decyclizing): B5P37_04970.
5-Deoxy-D-glucuronate <=> 2-Deoxy-5-keto-D-gluconic acid (R08503, EC 5.3.1.30). Catalysed by 5-deoxy-glucuronate isomerase: B5P37_04980.
Links Menaquinol and Menaquinone. 2 Menaquinol + Oxygen + n H+ <=> 2 Menaquinone + 2 H2O + n H+ (R09492, EC 7.1.1.5). Catalysed by cytochrome aa3-600 menaquinol oxidase subunit II: B5P37_09370; cytochrome aa3-600 menaquinol oxidase subunit I: B5P37_09365; cytochrome aa3-600 menaquinol oxidase subunit III: B5P37_09360; cytochrome aa3-600 menaquinol oxidase subunit IV: B5P37_09355.
2-Polyprenyl-6-methoxy-1,4-benzoquinone <=> 2-Polyprenyl-3-methyl-6-methoxy-1,4-benzoquinone. 2-Polyprenyl-6-methoxy-1,4-benzoquinone + S-Adenosyl-L-methionine <=> 2-Polyprenyl-3-methyl-6-methoxy-1,4-benzoquinone + S-Adenosyl-L-homocysteine (R08774). Catalysed by demethylmenaquinone methyltransferase / 2-methoxy-6-polyprenyl-1,4-benzoquinol methylase: B5P37_11410.
Links Ubiquinol and Ubiquinone. 2 Ubiquinol + Oxygen + 4 H+ <=> 2 Ubiquinone + 2 H2O + 4 H+ (R11325, EC 7.1.1.7). Catalysed by cytochrome bd ubiquinol oxidase subunit I: B5P37_09490; cytochrome bd ubiquinol oxidase subunit II: B5P37_09495.
L-Homocysteine <=> Hydrogen sulfide. L-Homocysteine + H2O <=> Hydrogen sulfide + Ammonia + 2-Oxobutanoate (R01283, EC 4.4.1.2). Catalysed by cystathionine gamma-lyase / homocysteine desulfhydrase: B5P37_06600.
UDP-N-acetylmuramoyl-L-alanyl-gamma-D-glutamyl-meso-2,6-diaminopimelate <=> UDP-N-acetylmuramoyl-L-alanyl-D-glutamyl-6-carboxy-L-lysyl-D-alanyl-D-alanine. ATP + UDP-N-acetylmuramoyl-L-alanyl-gamma-D-glutamyl-meso-2,6-diaminopimelate + D-Alanyl-D-alanine <=> ADP + Orthophosphate + UDP-N-acetylmuramoyl-L-alanyl-D-glutamyl-6-carboxy-L-lysyl-D-alanyl-D-alanine (R04617, EC 6.3.2.10). Catalysed by UDP-N-acetylmuramoyl-tripeptide--D-alanyl-D-alanine ligase: B5P37_02405.
UDP-N-acetylmuramoyl-L-alanyl-D-glutamyl-6-carboxy-L-lysyl-D-alanyl-D-alanine <=> Undecaprenyl-diphospho-N-acetylmuramoyl-L-alanyl-D-glutamyl-meso-2,6-diaminopimeloyl-D-alanyl-D-alanine. UDP-N-acetylmuramoyl-L-alanyl-D-glutamyl-6-carboxy-L-lysyl-D-alanyl-D-alanine + di-trans,poly-cis-Undecaprenyl phosphate <=> UMP + Undecaprenyl-diphospho-N-acetylmuramoyl-L-alanyl-D-glutamyl-meso-2,6-diaminopimeloyl-D-alanyl-D-alanine (R05630, EC 2.7.8.13). Catalysed by phospho-N-acetylmuramoyl-pentapeptide-transferase: B5P37_09950.
Undecaprenyl-diphospho-N-acetylmuramoyl-L-alanyl-D-glutamyl-meso-2,6-diaminopimeloyl-D-alanyl-D-alanine <=> Undecaprenyl-diphospho-N-acetylmuramoyl-(N-acetylglucosamine)-L-alanyl-D-glutamyl-meso-2,6-diaminopimeloyl-D-alanyl-D-alanine. Undecaprenyl-diphospho-N-acetylmuramoyl-L-alanyl-D-glutamyl-meso-2,6-diaminopimeloyl-D-alanyl-D-alanine + UDP-N-acetyl-alpha-D-glucosamine <=> Undecaprenyl-diphospho-N-acetylmuramoyl-(N-acetylglucosamine)-L-alanyl-D-glutamyl-meso-2,6-diaminopimeloyl-D-alanyl-D-alanine + UDP (R05032, EC 2.4.1.227). Catalysed by UDP-N-acetylglucosamine--N-acetylmuramyl-(pentapeptide) pyrophosphoryl-undecaprenol N-acetylglucosamine transferase: B5P37_11195.
Sucrose <=> D-Glucose + D-Fructose. Sucrose + H2O <=> D-Fructose + D-Glucose (R00801, EC 3.2.1.26). Catalysed by beta-fructofuranosidase: B5P37_02220.
alpha,alpha'-Trehalose 6-phosphate <=> D-Glucose. H2O + alpha,alpha'-Trehalose 6-phosphate <=> D-Glucose + D-Glucose 6-phosphate (R00837, EC 3.2.1.93). Catalysed by trehalose-6-phosphate hydrolase: B5P37_06655.
D-Glucuronolactone <=> D-Glucarate. D-Glucuronolactone + NAD+ + 2 H2O <=> D-Glucarate + NADH + H+ (R02957, EC 1.2.1.3). Catalysed by aldehyde dehydrogenase (NAD+): B5P37_02620, B5P37_04130.
L-Xylulose <=> L-Xylulose 1-phosphate. ATP + L-Xylulose <=> ADP + L-Xylulose 1-phosphate (R01902, EC 2.7.1.5). Catalysed by rhamnulokinase: B5P37_04375.
O-Succinyl-L-homoserine <=> 2-Oxobutanoate. O-Succinyl-L-homoserine + H2O <=> 2-Oxobutanoate + Succinate + Ammonia (R00999, EC 2.5.1.48). Catalysed by cystathionine gamma-synthase: B5P37_06070.
O-Succinyl-L-homoserine <=> L-Homocysteine. O-Succinyl-L-homoserine + Hydrogen sulfide <=> L-Homocysteine + Succinate (R01288, EC 2.5.1.48). Catalysed by cystathionine gamma-synthase: B5P37_06070.
Indole-3-acetaldehyde <=> Indole-3-acetate. Indole-3-acetaldehyde + NAD+ + H2O <=> Indole-3-acetate + NADH + H+ (R02678, EC 1.2.1.3). Catalysed by aldehyde dehydrogenase (NAD+): B5P37_02620, B5P37_04130.
3-Hydroxyanthranilate <=> Cinnavalininate. 2 3-Hydroxyanthranilate + 4 Oxygen <=> Cinnavalininate + 2 Superoxide + 2 Hydrogen peroxide + 2 H+ (R02670, EC 1.11.1.6). Catalysed by catalase: B5P37_05365, B5P37_06205.
Nicotinate D-ribonucleotide <=> Nicotinate. Nicotinate D-ribonucleotide + Diphosphate + ADP + Orthophosphate <=> Nicotinate + 5-Phospho-alpha-D-ribose 1-diphosphate + ATP + H2O + H+ (R01724, EC 6.3.4.21). Catalysed by nicotinate phosphoribosyltransferase: B5P37_02020.
Nicotinate D-ribonucleoside <=> Nicotinate. Nicotinate D-ribonucleoside + Orthophosphate <=> Nicotinate + alpha-D-Ribose 1-phosphate + H+ (R02295, EC 2.4.2.1). Catalysed by purine-nucleoside phosphorylase: B5P37_02700.
NAD+ <=> NADP+. ATP + NAD+ <=> ADP + NADP+ (R00104, EC 2.7.1.23). Catalysed by NAD+ kinase: B5P37_09015.
dGDP <=> dGTP. dGTP + Pyruvate <=> dGDP + Phosphoenolpyruvate (R01858, EC 2.7.1.40). Catalysed by pyruvate kinase: B5P37_00765.
dGDP <=> dGMP. ATP + dGMP <=> ADP + dGDP (R02090, EC 2.7.4.8). Catalysed by guanylate kinase: B5P37_10130.
dCDP <=> dCMP. ATP + dCMP <=> ADP + dCDP (R01665, EC 2.7.4.25). Catalysed by CMP/dCMP kinase: B5P37_11440.
4-Methyl-2-oxopentanoate <=> L-Leucine. L-Leucine + H2O + NAD+ <=> 4-Methyl-2-oxopentanoate + Ammonia + NADH + H+ (R01088, EC 1.4.1.9). Catalysed by leucine dehydrogenase: B5P37_04235.
Links Enzyme N6-(lipoyl)lysine + 4-Methyl-2-oxopentanoate and [Dihydrolipoyllysine-residue (2-methylpropanoyl)transferase] S-(3-methylbutanoyl)dihydrolipoyllysine. 4-Methyl-2-oxopentanoate + Enzyme N6-(lipoyl)lysine <=> [Dihydrolipoyllysine-residue (2-methylpropanoyl)transferase] S-(3-methylbutanoyl)dihydrolipoyllysine + CO2 (R01702, EC 1.2.4.4). Catalysed by 2-oxoisovalerate dehydrogenase E1 component subunit alpha: B5P37_11610; 2-oxoisovalerate dehydrogenase E1 component subunit beta: B5P37_11605.
L-Alanine <=> Pyruvate. L-Alanine + NAD+ + H2O <=> Pyruvate + Ammonia + NADH + H+ (R00396, EC 1.4.1.1). Catalysed by alanine dehydrogenase: B5P37_00825.
L-Alanine <=> D-Alanine (R00401, EC 5.1.1.1). Catalysed by alanine racemase: B5P37_02370, B5P37_11110.
Formate <=> CO2. Formate + NAD+ <=> H+ + CO2 + NADH (R00519, EC 1.17.1.9). Catalysed by formate dehydrogenase major subunit: B5P37_03640.
N(omega)-Hydroxyarginine <=> Nitric oxide. 2 N(omega)-Hydroxyarginine + Reduced flavodoxin + 2 Oxygen <=> 2 L-Citrulline + 2 Nitric oxide + Oxidized flavodoxin + 2 H2O (R11713, EC 1.14.14.47). Catalysed by nitric-oxide synthase, bacterial: B5P37_02025.
D-Arginine <=> 5-Guanidino-2-oxopentanoate. D-Arginine + 2-Oxo acid <=> 5-Guanidino-2-oxopentanoate + D-Amino acid (R02924, EC 2.6.1.21). Catalysed by D-alanine transaminase: B5P37_01035.
L-Arginine <=> N(omega)-Hydroxyarginine. 2 L-Arginine + 2 Reduced flavodoxin + 2 Oxygen <=> 2 N(omega)-Hydroxyarginine + 2 Oxidized flavodoxin + 2 H2O (R11712, EC 1.14.14.47). Catalysed by nitric-oxide synthase, bacterial: B5P37_02025.
L-Citrulline <=> L-Arginine. 2 L-Arginine + 3 Reduced flavodoxin + 4 Oxygen <=> 2 L-Citrulline + 2 Nitric oxide + 3 Oxidized flavodoxin + 4 H2O (R11711, EC 1.14.14.47). Catalysed by nitric-oxide synthase, bacterial: B5P37_02025.
Indole <=> L-Tryptophan. L-Serine + Indole <=> L-Tryptophan + H2O (R00674, EC 4.2.1.20). Catalysed by tryptophan synthase alpha chain: B5P37_04290; tryptophan synthase beta chain: B5P37_04295.
Pyridoxamine phosphate <=> Pyridoxamine. ATP + Pyridoxamine <=> ADP + Pyridoxamine phosphate (R02493, EC 2.7.1.35). Catalysed by pyridoxine kinase: B5P37_07330.
O-Phospho-L-serine <=> L-Cysteine. O-Phospho-L-serine + Hydrogen sulfide <=> L-Cysteine + Orthophosphate (R07274, EC 2.5.1.47). Catalysed by cysteine synthase: B5P37_06865.
Thiamine <=> 5-(2-Hydroxyethyl)-4-methylthiazole + 4-Amino-5-hydroxymethyl-2-methylpyrimidine. Thiamine + H2O <=> 4-Amino-5-hydroxymethyl-2-methylpyrimidine + 5-(2-Hydroxyethyl)-4-methylthiazole + H+ (R02133, EC 3.5.99.2). Catalysed by thiaminase (transcriptional activator TenA): B5P37_02485, B5P37_03870.
N-Formyl-4-amino-5-aminomethyl-2-methylpyrimidine <=> 4-Amino-5-aminomethyl-2-methylpyrimidine. N-Formyl-4-amino-5-aminomethyl-2-methylpyrimidine + H2O <=> 4-Amino-5-aminomethyl-2-methylpyrimidine + Formate (R11313, EC 3.5.1.-). Catalysed by formylaminopyrimidine deformylase: B5P37_02110.
4-Amino-5-aminomethyl-2-methylpyrimidine <=> 4-Amino-5-hydroxymethyl-2-methylpyrimidine. 4-Amino-5-aminomethyl-2-methylpyrimidine + H2O <=> 4-Amino-5-hydroxymethyl-2-methylpyrimidine + Ammonia (R09993, EC 3.5.99.2). Catalysed by thiaminase (transcriptional activator TenA): B5P37_02485, B5P37_03870.
Thymine <=> Thymidine. Thymidine + Orthophosphate <=> Thymine + 2-Deoxy-D-ribose 1-phosphate (R01570, EC 2.4.2.2). Catalysed by pyrimidine-nucleoside phosphorylase: deoA.
Thymidine <=> dTMP. ATP + Thymidine <=> ADP + dTMP (R01567, EC 2.7.1.21). Catalysed by thymidine kinase: B5P37_02605.
7,8-Diaminononanoate <=> 8-Amino-7-(carboxyamino)nonanoate. 7,8-Diaminononanoate + CO2 <=> 8-Amino-7-(carboxyamino)nonanoate (R12933, EC 6.3.3.3). Catalysed by dethiobiotin synthetase: B5P37_05435.
3-Hydroxypimeloyl-CoA <=> 3-Oxopimeloyl-CoA. 3-Hydroxypimeloyl-CoA + NAD+ <=> 3-Oxopimeloyl-CoA + NADH + H+ (R05305, EC 1.1.1.35). Catalysed by 3-hydroxyacyl-CoA dehydrogenase: B5P37_05160.
3-Oxopimeloyl-CoA <=> Glutaryl-CoA. 3-Oxopimeloyl-CoA + CoA <=> Glutaryl-CoA + Acetyl-CoA (R05586, EC 2.3.1.16). Catalysed by acetyl-CoA acyltransferase: B5P37_05165.
Biotin <=> Biotinyl-5'-AMP. ATP + Biotin <=> Diphosphate + Biotinyl-5'-AMP (R01074, EC 6.3.4.15). Catalysed by BirA family transcriptional regulator, biotin operon repressor / biotin---[acetyl-CoA-carboxylase] ligase: B5P37_11345.
Biotinyl-5'-AMP <=> Holo-[carboxylase]. Biotinyl-5'-AMP + Apo-[carboxylase] <=> AMP + Holo-[carboxylase] (R05145, EC 6.3.4.15). Catalysed by BirA family transcriptional regulator, biotin operon repressor / biotin---[acetyl-CoA-carboxylase] ligase: B5P37_11345.
Urea <=> HCO3-. Urea + 2 H2O <=> HCO3- + 2 Ammonia (R13420, EC 3.5.1.5). Catalysed by urease subunit alpha: B5P37_04515; urease subunit beta: B5P37_04520; urease subunit gamma: B5P37_04525.
HCO3- <=> CO2. HCO3- + H+ <=> CO2 + H2O (R10092, EC 4.2.1.1). Catalysed by carbonic anhydrase: B5P37_01845.
Tetrahydrobiopterin <=> 7,8-Dihydrobiopterin. Tetrahydrobiopterin + NADP+ <=> 7,8-Dihydrobiopterin + NADPH + H+ (R11765, EC 1.5.1.3). Catalysed by dihydrofolate reductase: B5P37_11235.
N-Acetylneuraminate <=> N-Acetyl-D-mannosamine. N-Acetylneuraminate <=> N-Acetyl-D-mannosamine + Pyruvate (R01811, EC 4.1.3.3). Catalysed by N-acetylneuraminate lyase: B5P37_10000.
L-2,4-Diaminobutanoate <=> 1,3-Diaminopropane. L-2,4-Diaminobutanoate <=> 1,3-Diaminopropane + CO2 (R07650, EC 4.1.1.86). Catalysed by L-2,4-diaminobutyrate decarboxylase: B5P37_05380.
Galactosylceramide <=> GM4. Galactosylceramide + N-Acetylneuraminate <=> GM4 + H2O (R04018, EC 3.2.1.18). Catalysed by sialidase-1: B5P37_01880.
Reduced FMN <=> FMN. Reduced FMN + NADP+ <=> FMN + NADPH + H+ (R05706, EC 1.5.1.38, 1.5.1.39). Catalysed by FMN reductase: B5P37_05250; FMN reductase (NADPH): B5P37_06235; FMN reductase [NAD(P)H]: B5P37_08160.
Molybdoenzyme molybdenum cofactor <=> Guanylyl molybdenum cofactor. Molybdoenzyme molybdenum cofactor + GTP <=> Guanylyl molybdenum cofactor + Diphosphate (R11581, EC 2.7.7.77). Catalysed by molybdenum cofactor guanylyltransferase: B5P37_03405.
5-Oxoproline <=> L-Glutamate. ATP + 5-Oxoproline + 2 H2O <=> ADP + Orthophosphate + L-Glutamate (R00251, EC 3.5.2.9). Catalysed by 5-oxoprolinase (ATP-hydrolysing) subunit A: B5P37_00360.
Propanoate <=> Propanoyl-CoA. ATP + Propanoate + CoA <=> AMP + Diphosphate + Propanoyl-CoA (R00925, EC 6.2.1.1). Catalysed by acetyl-CoA synthetase: B5P37_00950.
Propanoate <=> Propanoyl-CoA. Acetyl-CoA + Propanoate <=> Acetate + Propanoyl-CoA (R00928, EC 2.8.3.1). Catalysed by propionate CoA-transferase: B5P37_05145.
Propanoate <=> Propanoyl phosphate. ATP + Propanoate <=> ADP + Propanoyl phosphate (R01353, EC 2.7.2.1). Catalysed by acetate kinase: B5P37_00835.
D-Galactosamine 6-phosphate <=> D-Tagatose 6-phosphate. D-Galactosamine 6-phosphate + H2O <=> D-Tagatose 6-phosphate + Ammonia (R08365, EC 3.5.99.-). Catalysed by D-galactosamine 6-phosphate deaminase/isomerase: B5P37_05515.
D-Tagatose 6-phosphate <=> D-Tagatose 1,6-bisphosphate. D-Tagatose 6-phosphate + ATP <=> D-Tagatose 1,6-bisphosphate + ADP (R03236, EC 2.7.1.11, 2.7.1.144). Catalysed by 6-phosphofructokinase 1: B5P37_00770; tagatose 6-phosphate kinase: B5P37_05510.
D-Tagatose 1,6-bisphosphate <=> D-Glyceraldehyde 3-phosphate. D-Tagatose 1,6-bisphosphate <=> Glycerone phosphate + D-Glyceraldehyde 3-phosphate (R01069, EC 4.1.2.40). Catalysed by tagatose 1,6-diphosphate aldolase: B5P37_02965, B5P37_05505.

This pathway is Metabolic pathways - Staphylococcus lutrae.
KEGG pathway slz01100
